Cardiolipin Biosynthesis CL(i-13:0/a-13:0/i-14:0/i-18:0) (SMP0055419, PW056336)

Organism: Homo sapiens
Category: Disease

Summary:
Cardiolipin (CL) is an important component of the inner mitochondrial membrane where it constitutes about 20% of the total lipid composition. It is essential for the optimal function of numerous enzymes that are involved in mitochondrial energy metabolism. (Wikipedia) Cardiolipin biosynthesis occurs mainly in the mitochondria, but there also exists an alternative synthesis route for CDP-diacylglycerol that takes place in the endoplasmic reticulum. This second route may supplement this pathway. All membrane-localized enzymes are coloured dark green in the image. First, dihydroxyacetone phosphate (or glycerone phosphate) from glycolysis is used by the cytosolic enzyme glycerol-3-phosphate dehydrogenase [NAD(+)] to synthesize sn-glycerol 3-phosphate. Second, the mitochondrial outer membrane enzyme glycerol-3-phosphate acyltransferase esterifies an acyl-group to the sn-1 position of sn-glycerol 3-phosphate to form 1-acyl-sn-glycerol 3-phosphate (lysophosphatidic acid or LPA). Third, the enzyme 1-acyl-sn-glycerol-3-phosphate acyltransferase converts LPA into phosphatidic acid (PA or 1,2-diacyl-sn-glycerol 3-phosphate) by esterifying an acyl-group to the sn-2 position of the glycerol backbone. PA is then transferred to the inner mitochondrial membrane to continue cardiolipin synthesis. Fourth, magnesium-dependent phosphatidate cytidylyltransferase catalyzes the conversion of PA into CDP-diacylglycerol. Fifth, CDP-diacylglycerol--glycerol-3-phosphate 3-phosphatidyltransferase synthesizes phosphatidylglycerophosphate (PGP). Sixth, phosphatidylglycerophosphatase and protein-tyrosine phosphatase dephosphorylates PGP to form phosphatidylglycerol (PG). Last, cardiolipin synthase catalyzes the synthesis of cardiolipin by transferring a phosphatidyl group from a second CDP-diacylglycerol to PG. It requires a divalent metal cation cofactor. Newly synthesized cardiolipins undergo remodeling, a process carried out by the enzyme tafazzin. A mutated tafazzin gene disrupts this post-synthetic remodeling and causes Barth syndrome (BTHS), an X-linked human disease (PMID: 16973164). BTHS patients seem to lack acyl specificity and consequently, many potential cardiolipin species can exist (PMID: 16226238).

Proteins:
Phosphatidate cytidylyltransferase 2 (CDS2, O95674); Cardiolipin synthase (CRLS1, Q9UJA2); CDP-diacylglycerol--glycerol-3-phosphate 3-phosphatidyltransferase, mitochondrial (PGS1, Q32NB8); Glycerol-3-phosphate acyltransferase 1, mitochondrial (GPAM, Q9HCL2); Glycerol-3-phosphate dehydrogenase [NAD(+)], cytoplasmic (GPD1, P21695); Phosphatidylglycerophosphatase and protein-tyrosine phosphatase 1 (PTPMT1, Q8WUK0); 1-acyl-sn-glycerol-3-phosphate acyltransferase epsilon (AGPAT5, Q9NUQ2)

Metabolites:
Anteisotridecanoyl-CoA; CDP-DG(i-13:0/a-13:0); CDP-DG(i-14:0/i-18:0); CL(i-13:0/a-13:0/i-14:0/i-18:0); Coenzyme A; Cytidine monophosphate; Cytidine triphosphate; Dihydroxyacetone phosphate; Glycerol 3-phosphate; Hydrogen Ion; Isotridecanoyl-CoA; LPA(i-13:0/0:0); NAD; NADH; PA(i-13:0/a-13:0); PG(i-13:0/a-13:0); PGP(i-13:0/a-13:0); Phosphate; Pyrophosphate; Water

Reactions:
1. NADH + Dihydroxyacetone phosphate + Hydrogen Ion => NAD + Glycerol 3-phosphate; enzyme: Glycerol-3-phosphate dehydrogenase [NAD(+)], cytoplasmic (GPD1)
2. Isotridecanoyl-CoA + Glycerol 3-phosphate => Coenzyme A + LPA(i-13:0/0:0); enzyme: Glycerol-3-phosphate acyltransferase 1, mitochondrial (GPAM)
3. Anteisotridecanoyl-CoA + LPA(i-13:0/0:0) => Coenzyme A + PA(i-13:0/a-13:0); enzyme: 1-acyl-sn-glycerol-3-phosphate acyltransferase epsilon (AGPAT5)
4. Cytidine triphosphate + PA(i-13:0/a-13:0) => CDP-DG(i-13:0/a-13:0) + Pyrophosphate; enzyme: Phosphatidate cytidylyltransferase 2 (CDS2); EC 2.7.7.41
5. CDP-DG(i-13:0/a-13:0) + Glycerol 3-phosphate => Cytidine monophosphate + PGP(i-13:0/a-13:0); enzyme: CDP-diacylglycerol--glycerol-3-phosphate 3-phosphatidyltransferase, mitochondrial (PGS1); EC 2.7.8.5
6. PGP(i-13:0/a-13:0) + Water => PG(i-13:0/a-13:0) + Phosphate; enzyme: Phosphatidylglycerophosphatase and protein-tyrosine phosphatase 1 (PTPMT1)
7. CDP-DG(i-14:0/i-18:0) + PG(i-13:0/a-13:0) => Cytidine monophosphate + CL(i-13:0/a-13:0/i-14:0/i-18:0); enzyme: Cardiolipin synthase (CRLS1)

Linked pathways:
Glycolysis via Dihydroxyacetone phosphate

References:
PMID 16678169, PMID 21173190, PMID 22409430, PMID 18238778, PMID 16460752, PMID 24549054, PMID 7772607, PMID 14702039, PMID 17974005